Cardiolipin Biosynthesis CL(18:1(9Z)/22:5(4Z,7Z,10Z,13Z,16Z)/20:4(5Z,8Z,11Z,14Z)/14:0) (SMP0216030, PW217723)

Organism: Homo sapiens
Category: Metabolic

Reactions among these elements
1. Dihydroxyacetone phosphate + NADH => Glycerol 3-phosphate + NAD; catalysed by Glycerol-3-phosphate dehydrogenase [NAD(+)], cytoplasmic (GPD1)
2. Oleoyl-CoA + Glycerol 3-phosphate => Coenzyme A + LysoPA(18:1(9Z)/0:0); catalysed by Glycerol-3-phosphate acyltransferase (GPAM), glycerol-3-phosphate acyltransferase
3. LysoPA(18:1(9Z)/0:0) + Osbondoyl-CoA => PA(18:1(9Z)/22:5(4Z,7Z,10Z,13Z,16Z)) + Coenzyme A; catalysed by 1-Acyl-sn-glycerol-3-phosphate acyltransferase epsilon (AGPAT5)
4. Cytidine triphosphate + PA(18:1(9Z)/22:5(4Z,7Z,10Z,13Z,16Z)) => Pyrophosphate + CDP-DG(18:1(9Z)/22:5(4Z,7Z,10Z,13Z,16Z)); catalysed by Phosphatidate cytidylyltransferase 2 (CDS2)
5. CDP-DG(18:1(9Z)/22:5(4Z,7Z,10Z,13Z,16Z)) + Glycerol 3-phosphate => PGP(18:1(9Z)/22:5(4Z,7Z,10Z,13Z,16Z)) + Cytidine monophosphate; catalysed by CDP-diacylglycerol--glycerol-3-phosphate 3-phosphatidyltransferase, mitochondrial (PGS1)

Proteins
Glycerol-3-phosphate dehydrogenase [NAD(+)], cytoplasmic (GPD1, P21695); 1-Acyl-sn-glycerol-3-phosphate acyltransferase epsilon (AGPAT5, Q9NUQ2); Phosphatidate cytidylyltransferase 2 (CDS2, O95674); CDP-diacylglycerol--glycerol-3-phosphate 3-phosphatidyltransferase, mitochondrial (PGS1, Q32NB8); Phosphatidylglycerophosphatase and protein-tyrosine phosphatase 1 (PTPMT1, Q8WUK0); Cardiolipin synthase (CRLS1, Q9UJA2); Glycerol-3-phosphate acyltransferase

Genes in the diagram
GPAM

Metabolites
CDP-DG(18:1(9Z)/22:5(4Z,7Z,10Z,13Z,16Z)); Coenzyme A; Cytidine monophosphate; Cytidine triphosphate; Dihydroxyacetone phosphate; Glycerol 3-phosphate; Hydrogen Ion; LysoPA(18:1(9Z)/0:0); NAD; NADH; Oleoyl-CoA; Osbondoyl-CoA; PA(18:1(9Z)/22:5(4Z,7Z,10Z,13Z,16Z)); PG(16:0/16:0); PGP(18:1(9Z)/22:5(4Z,7Z,10Z,13Z,16Z)); Phosphate; Pyrophosphate; Water

Summary
Cardiolipin (CL) is an important component of the inner mitochondrial membrane where it constitutes about 20% of the total lipid composition. It is essential for the optimal function of numerous enzymes that are involved in mitochondrial energy metabolism (Wikipedia). Cardiolipin biosynthesis occurs mainly in the mitochondria, but there also exists an alternative synthesis route for CDP-diacylglycerol that takes place in the endoplasmic reticulum. This second route may supplement this pathway. All membrane-localized enzymes are coloured dark green in the image. First, dihydroxyacetone phosphate (or glycerone phosphate) from glycolysis is used by the cytosolic enzyme glycerol-3-phosphate dehydrogenase [NAD(+)] to synthesize sn-glycerol 3-phosphate. Second, the mitochondrial outer membrane enzyme glycerol-3-phosphate acyltransferase esterifies an acyl-group to the sn-1 position of sn-glycerol 3-phosphate to form 1-acyl-sn-glycerol 3-phosphate (lysophosphatidic acid or LPA). Third, the enzyme 1-acyl-sn-glycerol-3-phosphate acyltransferase converts LPA into phosphatidic acid (PA or 1,2-diacyl-sn-glycerol 3-phosphate) by esterifying an acyl-group to the sn-2 position of the glycerol backbone. PA is then transferred to the inner mitochondrial membrane to continue cardiolipin synthesis. Fourth, magnesium-dependent phosphatidate cytidylyltransferase catalyzes the conversion of PA into CDP-diacylglycerol. Fifth, CDP-diacylglycerol--glycerol-3-phosphate 3-phosphatidyltransferase synthesizes phosphatidylglycerophosphate (PGP). Sixth, phosphatidylglycerophosphatase and protein-tyrosine phosphatase dephosphorylates PGP to form phosphatidylglycerol (PG). Last, cardiolipin synthase catalyzes the synthesis of cardiolipin by transferring a phosphatidyl group from a second CDP-diacylglycerol to PG. It requires a divalent metal cation cofactor.

References
PMID 16678169, PMID 21173190, PMID 22409430, PMID 18238778, PMID 24549054, PMID 7772607, PMID 14702039, PMID 17974005